One subsystem of AGORA2 Escherichia coli KTE53, a genome-scale metabolic model of Escherichia coli KTE53, version 2.01: 15 reactions and 23 genes.

1. Erythrose 4-phosphate dehydrogenase, EC 1.2.1.72
   D-Erythrose 4-phosphate + H2O + NAD+ ⇌ 4-Phospho-D-erythronate + 2 H+ + NADH  (cytosol)
   Genes: 1182660.3.2034.peg

2. Erythronate 4-phosphate (4per) dehydrogenase, EC 1.1.1.290
   4-Phospho-D-erythronate + NAD+ ⇌ H+ + NADH + 2-Oxo-3-hydroxy-4-phosphobutanoate  (cytosol)
   Genes: 1182660.3.1638_4.peg or 1182660.3.3065_3.peg or 1182660.3.3564_4.peg

3. O-Phospho-4-hydroxy-L-threonine:2-oxoglutarate aminotransferase, EC 2.6.1.52
   L-glutamate + 2-Oxo-3-hydroxy-4-phosphobutanoate ⇌ 2-Oxoglutarate + O-Phospho-4-hydroxy-L-threonine  (cytosol)
   Genes: 1182660.3.1531.peg

4. 4-Hydroxy-L-threonine synthase, EC 4.2.3.1
   H2O + O-Phospho-4-hydroxy-L-threonine → 4-Hydroxy-L-threonine + phosphate  (cytosol)
   Genes: WP_000781042.1 or A1SE_RS21815

5. NAD-dependent threonine 4-phosphate dehydrogenase, EC 1.1.1.262
   NAD+ + O-Phospho-4-hydroxy-L-threonine ⇌ 2-Amino-3-oxo-4-phosphonooxybutyrate + H+ + NADH  (cytosol)
   Genes: 1182660.3.510_6.peg

6. 4-hydroxythreonine-4-phosphate dehydrogenase, EC 1.1.1.262
   2-Amino-3-oxo-4-phosphonooxybutyrate + H+ → 3-Amino-2-oxopropyl phosphate + CO2  (cytosol)
   Genes: A1SE_RS21570 or WP_001059575.1 or WP_000241229.1 or A1SE_RS17480

7. pyridoxine 5-phosphate synthase, EC 2.6.99.2
   3-Amino-2-oxopropyl phosphate + 1-deoxy-D-xylulose 5-phosphate → 2 H2O + H+ + Pyridoxine 5-phosphate + phosphate  (cytosol)
   Genes: 1182660.3.3326.peg

8. Pyridoxine 5-Phosphate Oxidase, EC 1.4.3.5
   O2 + Pyridoxine 5-phosphate → Hydrogen peroxide + Pyridoxal 5-phosphate  (cytosol)
   Genes: 1182660.3.2278.peg

9. Pyridoxal 5-Phosphate Phosphatase, EC 3.1.3.74
   H2O + Pyridoxal 5-phosphate → phosphate + Pyridoxal  (cytosol)
   Genes: 1182660.3.1154_16.peg

10. Pyridoxal Kinase, EC 2.7.1.35
   ATP + Pyridoxal → ADP + H+ + Pyridoxal 5-phosphate  (cytosol)
   Genes: 1182660.3.2276_11.peg or 1182660.3.3146_11.peg

11. pyridoxine 5-phosphate oxidase (anaerboic, EC 1.4.3.5
   NAD+ + Pyridoxine 5-phosphate → H+ + NADH + Pyridoxal 5-phosphate  (cytosol)

12. 4-(phosphonooxy)threonine:NAD oxidoreductase
   NAD+ + O-Phospho-4-hydroxy-L-threonine ⇌ 3-Amino-2-oxopropyl phosphate + CO2 + NADH  (cytosol)
   Genes: A1SE_RS17480 or WP_000241229.1 or WP_001059575.1 or A1SE_RS21570

13. Pyridoxamine Kinase, EC 2.7.1.35
   ATP + Pyridoxamine → ADP + H+ + Pyridoxamine 5-phosphate  (cytosol)
   Genes: (WP_001443142.1 or A1SE_RS07680 or A1SE_RS11815) or (A1SE_RS21820 or WP_000241663.1)

14. Pyridoxamine 5-Phosphate Oxidase, EC 1.4.3.5
   H2O + O2 + Pyridoxamine 5-phosphate → Hydrogen peroxide + Ammonium + Pyridoxal 5-phosphate  (cytosol)
   Genes: A1SE_RS11805

15. Pyridoxine Kinase, EC 2.7.1.35
   ATP + Pyridoxine → ADP + H+ + Pyridoxine 5-phosphate  (cytosol)
   Genes: (WP_001443142.1 or A1SE_RS07680 or A1SE_RS11815) or (A1SE_RS21820 or WP_000241663.1)

Subsystem: Vitamin B6 metabolism